One subsystem of Saccharomyces cerevisiae S288C_GCF_000146045.2.faa (wupeng1998/PEAR), a genome-scale metabolic model of Saccharomyces cerevisiae S288C: 7 reactions and 4 genes.
The model file names no subsystems; reactions are grouped by the subsystem or pathway that their identifiers have in BiGG, VMH, KEGG or MetaCyc, so a group may be only a fragment of its pathway.

1. Fumarase, EC 4.2.1.2
   Fumarate + H2O <=> L-Malate  (cytosol)
   Genes: NP_015061.1

2. Malate dehydrogenase, EC 1.1.1.299, 1.1.1.37
   L-Malate + NAD+ <=> H+ + NADH + Oxaloacetate  (cytosol)
   Genes: NP_014515.2

3. Citrate synthase, EC 2.3.3.1, 2.3.3.16, 2.3.3.3
   Acetyl-CoA + H2O + Oxaloacetate => Citrate + CoA + H+  (cytosol)

4. Aconitate hydratase, EC 4.2.1.3
   Citrate <=> Isocitrate  (cytosol)
   Genes: NP_013407.1

5. Isocitrate dehydrogenase (NADP), EC 1.1.1.42
   Isocitrate + NADP+ <=> 2-Oxoglutarate + CO2 + NADPH  (cytosol)
   Genes: NP_013275.1

6. 2-Oxogluterate dehydrogenase, EC 1.2.1.52, 1.2.4.2, 1.8.1.4, 2.3.1.61
   2-Oxoglutarate + CoA + NAD+ => CO2 + NADH + Succinyl-CoA  (cytosol)

7. Succinyl-CoA synthetase (ADP-forming), EC 6.2.1.5
   ATP + CoA + Succinate <=> ADP + Phosphate + Succinyl-CoA  (cytosol)

Genes: NP_013407.1, NP_015061.1, NP_013275.1, NP_014515.2

Subsystem: Citric Acid Cycle